Path2Models BMID000000141853: Taurine and hypotaurine metabolism
Organism: Salmonella enterica subsp. enterica serovar Typhimurium str. T000240
5 reactions and 15 genes.
The model assigns no subsystems; reactions are grouped by the KEGG pathway of their KEGG reaction, so a group may be only a fragment of its pathway. Arrows are two-way because the pipeline did not curate directions.

- H2O + NAD(+) + L-glutamate <=> H(+) + NADH(2-) + NH4(+) + 2-oxoglutarate in the intracellular. L-glutamate:NAD+ oxidoreductase (deaminating) (EC 1.4.1.2, 1.4.1.3, 1.4.1.4), encoded by STMDT12_C18160 or STMDT12_C13160 or STMDT12_C33880 or STMDT12_C33890 or MetaCyc_GH9O_2041_MONOMER.
- H2O + L-alanine zwitterion + NAD(+) <=> H(+) + NADH(2-) + NH4(+) + pyruvate in the intracellular. L-Alanine:NAD+ oxidoreductase (deaminating) (EC 1.4.1.1), encoded by STMDT12_C23520.
- CoA + acetyl phosphate(2-) <=> acetyl-CoA(4-) + phosphate in the intracellular. acetyl-CoA:phosphate acetyltransferase (EC 2.3.1.8), encoded by STMDT12_C23590 or STMDT12_C24850 or MetaCyc_GH9O_484_MONOMER or MetaCyc_GH9O_634_MONOMER.
- taurine + (5-L-Glutamyl)-peptide <=> a peptide + 5-Glutamyl-taurine in the intracellular. (5-L-glutamyl)-peptide:taurine 5-glutamyltransferase (EC 2.3.2.2), encoded by STMDT12_C36060.
- acetyl phosphate(2-) + ADP <=> acetate + ATP in the intracellular. ATP:acetate phosphotransferase (EC 2.7.2.1, 2.7.2.15), encoded by STMDT12_C20790 or STMDT12_C23580 or MetaCyc_GH9O_635_MONOMER or MetaCyc_GH9O_4035_MONOMER.